Nucleotide metabolism - Tolumonas auensis
KEGG pathway tau01232
Organism: Tolumonas auensis (Prokaryotes > Bacteria > other Gammaproteobacteria > Tolumonas)
The steps and any description are KEGG's general ones. This genome's genes are matched to them by orthology.
Class: Pathway map

Deoxyribonucleotide biosynthesis, ADP/GDP/CDP/UDP => dATP/dGTP/dCTP/dUTP (module M00053, complete in this genome)
(1) ADP => dADP. dADP + Thioredoxin disulfide + H2O <=> Thioredoxin + ADP (R02017, EC 1.17.4.1). Catalysed by ribonucleoside-diphosphate reductase alpha chain: Tola_1429; ribonucleoside-diphosphate reductase beta chain: Tola_1428.
(2) dADP <=> dATP. ATP + dADP <=> ADP + dATP (R01137, EC 2.7.4.6). Catalysed by nucleoside-diphosphate kinase: Tola_2012.
(3) New starting compound: GDP => dGDP. dGDP + Thioredoxin disulfide + H2O <=> GDP + Thioredoxin (R02019, EC 1.17.4.1). Catalysed by ribonucleoside-diphosphate reductase alpha chain: Tola_1429; ribonucleoside-diphosphate reductase beta chain: Tola_1428.
(4) dGDP <=> dGTP. ATP + dGDP <=> ADP + dGTP (R01857, EC 2.7.4.6). Catalysed by nucleoside-diphosphate kinase: Tola_2012.
(5) New starting compound: CDP => dCDP. dCDP + Thioredoxin disulfide + H2O <=> Thioredoxin + CDP (R02024, EC 1.17.4.1). Catalysed by ribonucleoside-diphosphate reductase alpha chain: Tola_1429; ribonucleoside-diphosphate reductase beta chain: Tola_1428.
(6) dCDP <=> dCTP. ATP + dCDP <=> ADP + dCTP (R02326, EC 2.7.4.6). Catalysed by nucleoside-diphosphate kinase: Tola_2012.
(7) New starting compound: UDP <=> dUDP. dUDP + Thioredoxin disulfide + H2O <=> Thioredoxin + UDP (R02018, EC 1.17.4.1). Catalysed by ribonucleoside-diphosphate reductase alpha chain: Tola_1429; ribonucleoside-diphosphate reductase beta chain: Tola_1428.
(8) dUDP <=> dUTP. ATP + dUDP <=> ADP + dUTP (R02331, EC 2.7.4.6). Catalysed by nucleoside-diphosphate kinase: Tola_2012.

Pyrimidine deoxyribonucleotide biosynthesis, UDP => dTTP (module M00938, complete in this genome)
(1) UDP <=> dUDP. Reaction R02018 (Tola_1429, Tola_1428), as in step 7 of module M00053.
(2) dUDP <=> dUTP. Reaction R02331 (Tola_2012), as in step 8 of module M00053.
(3) dUTP => dUMP. dUTP + H2O <=> dUMP + Diphosphate (R02100, EC 3.6.1.23). Catalysed by dUTP diphosphatase: Tola_0185.
(4) dUMP => dTMP. dUMP + 5,10-Methylenetetrahydrofolate <=> Dihydrofolate + dTMP (R02101, EC 2.1.1.45). Catalysed by thymidylate synthase: Tola_2961.
(5) dTMP => dTDP. ATP + dTMP <=> ADP + dTDP (R02094, EC 2.7.4.9). Catalysed by dTMP kinase: Tola_2187.
(6) dTDP <=> dTTP. ATP + dTDP <=> ADP + dTTP (R02093, EC 2.7.4.6). Catalysed by nucleoside-diphosphate kinase: Tola_2012.

Guanine ribonucleotide biosynthesis, IMP => GDP,GTP (module M00050, complete in this genome)
(1) IMP => Xanthosine 5'-phosphate. IMP + NAD+ + H2O <=> Xanthosine 5'-phosphate + NADH + H+ (R01130, EC 1.1.1.205). Catalysed by IMP dehydrogenase: Tola_2172.
(2) Xanthosine 5'-phosphate => GMP. ATP + Xanthosine 5'-phosphate + Ammonia <=> AMP + Diphosphate + GMP (R01230, EC 6.3.5.2). Catalysed by GMP synthase (glutamine-hydrolysing): Tola_2171. Alternatively: ATP + Xanthosine 5'-phosphate + L-Glutamine + H2O <=> AMP + Diphosphate + GMP + L-Glutamate (R01231, EC 6.3.5.2). Catalysed by GMP synthase (glutamine-hydrolysing): Tola_2171.
(3) GMP <=> GDP. ATP + GMP <=> ADP + GDP (R00332, EC 2.7.4.8). Catalysed by guanylate kinase: Tola_0180.
(4) GDP <=> GTP. ATP + GDP <=> ADP + GTP (R00330, EC 2.7.4.6). Catalysed by nucleoside-diphosphate kinase: Tola_2012.

Pyrimidine ribonucleotide biosynthesis, UMP => UDP/UTP,CDP/CTP (module M00052, complete in this genome)
(1) UMP <=> UDP. ATP + UMP <=> ADP + UDP (R00158, EC 2.7.4.22). Catalysed by uridylate kinase: Tola_2109.
(2) UDP <=> UTP. ATP + UDP <=> ADP + UTP (R00156, EC 2.7.4.6). Catalysed by nucleoside-diphosphate kinase: Tola_2012.
(3) UTP => CTP. ATP + UTP + Ammonia <=> ADP + Orthophosphate + CTP (R00571, EC 6.3.4.2). Catalysed by CTP synthase: Tola_2743. Alternatively: ATP + UTP + L-Glutamine + H2O <=> ADP + Orthophosphate + CTP + L-Glutamate (R00573, EC 6.3.4.2). Catalysed by CTP synthase: Tola_2743.
(4) CTP <=> CDP. ATP + CDP <=> ADP + CTP (R00570, EC 2.7.4.6). Catalysed by nucleoside-diphosphate kinase: Tola_2012.

Adenine ribonucleotide biosynthesis, IMP => ADP,ATP (module M00049, complete in this genome)
(1) IMP => N6-(1,2-Dicarboxyethyl)-AMP. GTP + IMP + L-Aspartate <=> GDP + Orthophosphate + N6-(1,2-Dicarboxyethyl)-AMP (R01135, EC 6.3.4.4). Catalysed by adenylosuccinate synthase: Tola_2381.
(2) N6-(1,2-Dicarboxyethyl)-AMP => AMP. N6-(1,2-Dicarboxyethyl)-AMP <=> Fumarate + AMP (R01083, EC 4.3.2.2). Catalysed by adenylosuccinate lyase: Tola_2327.
(3) AMP <=> ADP. ATP + AMP <=> 2 ADP (R00127, EC 2.7.4.3). Catalysed by adenylate kinase: Tola_2213.
(4) ADP <=> ATP. ATP + NDP <=> ADP + Nucleoside triphosphate (R00331, EC 2.7.4.6). Catalysed by nucleoside-diphosphate kinase: Tola_2012.

Adenine ribonucleotide degradation, AMP => Urate (module M00958, partly present)
(1) AMP => IMP. Reaction R00181. No gene is listed for this step.
(2) IMP => Inosine. IMP + H2O <=> Inosine + Orthophosphate (R01126, EC 3.1.3.5). Catalysed by 5'-nucleotidase: Tola_0807; 5'/3'-nucleotidase: Tola_2737.
(3) From the substrate of step 1: AMP => Adenosine. AMP + H2O <=> Adenosine + Orthophosphate (R00183, EC 3.1.3.5). Catalysed by 5'-nucleotidase: Tola_0807; 5'/3'-nucleotidase: Tola_2737.
(4) Adenosine => Inosine. Adenosine + H2O <=> Inosine + Ammonia (R01560, EC 3.5.4.4). Catalysed by purine-nucleoside/S-methyl-5'-thioadenosine phosphorylase / adenosine deaminase: Tola_2770.
(5) Inosine <=> Hypoxanthine. Inosine + Orthophosphate <=> Hypoxanthine + alpha-D-Ribose 1-phosphate (R01863, EC 2.4.2.1). Catalysed by purine-nucleoside phosphorylase: Tola_2597; purine-nucleoside/S-methyl-5'-thioadenosine phosphorylase / adenosine deaminase: Tola_2770; purine/pyrimidine-nucleoside phosphorylase: Tola_0192.
(6) Hypoxanthine => Xanthine. Reaction R01768 or R01769. No gene is listed for this step.
(7) Xanthine => Urate. Reaction R02103 or R02107. No gene is listed for this step.

Guanine ribonucleotide degradation, GMP => Urate (module M00959, partly present)
(1) GMP => Guanosine. GMP + H2O <=> Guanosine + Orthophosphate (R01227, EC 3.1.3.5). Catalysed by 5'-nucleotidase: Tola_0807; 5'/3'-nucleotidase: Tola_2737.
(2) Guanosine <=> Guanine. Guanosine + Orthophosphate <=> Guanine + alpha-D-Ribose 1-phosphate (R02147, EC 2.4.2.1). Catalysed by purine-nucleoside phosphorylase: Tola_2597; purine-nucleoside/S-methyl-5'-thioadenosine phosphorylase / adenosine deaminase: Tola_2770; purine/pyrimidine-nucleoside phosphorylase: Tola_0192.
(3) Guanine => Xanthine. Reaction R01676. No gene is listed for this step.
(4) Xanthine => Urate. Reaction R02103 or R02107. No gene is listed for this step.

Further reactions
  AMP => Adenine. AMP + H2O <=> Adenine + D-Ribose 5-phosphate (R00182, EC 3.2.2.4). Catalysed by pyrimidine/purine-5'-nucleotide nucleosidase: Tola_0491.
  Adenine <=> AMP. AMP + Diphosphate <=> Adenine + 5-Phospho-alpha-D-ribose 1-diphosphate (R00190, EC 2.4.2.7). Catalysed by adenine phosphoribosyltransferase: Tola_2218.
  Adenine => Hypoxanthine. Adenine + H2O <=> Hypoxanthine + Ammonia (R01244, EC 3.5.4.2). Catalysed by adenine deaminase: Tola_2207.
  Hypoxanthine => IMP. IMP + Diphosphate <=> Hypoxanthine + 5-Phospho-alpha-D-ribose 1-diphosphate (R01132, EC 2.4.2.8). Catalysed by hypoxanthine phosphoribosyltransferase: Tola_0812.
  GMP => IMP. IMP + Ammonia + NADP+ <=> GMP + NADPH + H+ (R01134, EC 1.7.1.7). Catalysed by GMP reductase: Tola_2494.
  dGTP => Deoxyguanosine. dGTP + H2O <=> Deoxyguanosine + Triphosphate (R01856, EC 3.1.5.1). Catalysed by dGTPase: Tola_0618.
  dGMP => Deoxyguanosine. dGMP + H2O <=> Deoxyguanosine + Orthophosphate (R01968, EC 3.1.3.5, 3.1.3.89). Catalysed by 5'-nucleotidase: Tola_0807; 5'/3'-nucleotidase: Tola_2737; 5'-deoxynucleotidase: Tola_2690.
  Deoxyguanosine <=> Guanine. Deoxyguanosine + Orthophosphate <=> Guanine + 2-Deoxy-D-ribose 1-phosphate (R01969, EC 2.4.2.1). Catalysed by purine-nucleoside phosphorylase: Tola_2597.
  Guanine => GMP. GMP + Diphosphate <=> Guanine + 5-Phospho-alpha-D-ribose 1-diphosphate (R01229, EC 2.4.2.22, 2.4.2.8). Catalysed by hypoxanthine phosphoribosyltransferase: Tola_0812; xanthine phosphoribosyltransferase: Tola_0808.
  dGMP <=> dGDP. ATP + dGMP <=> ADP + dGDP (R02090, EC 2.7.4.8). Catalysed by guanylate kinase: Tola_0180.
  CMP => Cytosine. CMP + H2O <=> Cytosine + D-Ribose 5-phosphate (R00510, EC 3.2.2.10). Catalysed by pyrimidine/purine-5'-nucleotide nucleosidase: Tola_0491.
  Uracil => UMP. UMP + Diphosphate <=> Uracil + 5-Phospho-alpha-D-ribose 1-diphosphate (R00966, EC 2.4.2.9). Catalysed by uracil phosphoribosyltransferase: Tola_0917.
  UMP => Uridine. UMP + H2O <=> Uridine + Orthophosphate (R00963, EC 3.1.3.5, 3.1.3.-). Catalysed by 5'-nucleotidase: Tola_0807; 5'/3'-nucleotidase: Tola_2737; pyrimidine 5'-nucleotidase: Tola_1065.
  Uridine => UMP. ATP + Uridine <=> ADP + UMP (R00964, EC 2.7.1.48). Catalysed by uridine kinase: Tola_1529.
  UMP => Uracil. UMP + H2O <=> Uracil + D-Ribose 5-phosphate (R12955, EC 3.2.2.10). Catalysed by pyrimidine/purine-5'-nucleotide nucleosidase: Tola_0491.
  Uridine => UMP. GTP + Uridine <=> GDP + UMP (R00968, EC 2.7.1.48). Catalysed by uridine kinase: Tola_1529.
  Uridine <=> Uracil. Uridine + Orthophosphate <=> Uracil + alpha-D-Ribose 1-phosphate (R01876, EC 2.4.2.2). Catalysed by purine/pyrimidine-nucleoside phosphorylase: Tola_0192.
  CMP => Cytidine. CMP + H2O <=> Cytidine + Orthophosphate (R00511, EC 3.1.3.5, 3.1.3.-). Catalysed by 5'-nucleotidase: Tola_0807; 5'/3'-nucleotidase: Tola_2737; pyrimidine 5'-nucleotidase: Tola_1065.
  Cytidine => CMP. ATP + Cytidine <=> ADP + CMP (R00513, EC 2.7.1.48). Catalysed by uridine kinase: Tola_1529.
  CMP <=> CDP. ATP + CMP <=> ADP + CDP (R00512, EC 2.7.4.25). Catalysed by CMP/dCMP kinase: Tola_1558.
  Cytidine => CMP. GTP + Cytidine <=> GDP + CMP (R00517, EC 2.7.1.48). Catalysed by uridine kinase: Tola_1529.
  Cytidine => Uridine. Cytidine + H2O <=> Uridine + Ammonia (R01878, EC 3.5.4.5). Catalysed by cytidine deaminase: Tola_0163.
  Cytidine <=> Cytosine. Cytidine + Orthophosphate <=> Cytosine + alpha-D-Ribose 1-phosphate (R02296, EC 2.4.2.2). Catalysed by purine/pyrimidine-nucleoside phosphorylase: Tola_0192.
  dUMP => dUDP. ATP + dUMP <=> ADP + dUDP (R02098, EC 2.7.4.9). Catalysed by dTMP kinase: Tola_2187.
  dUMP => Deoxyuridine. dUMP + H2O <=> Deoxyuridine + Orthophosphate (R02102, EC 3.1.3.5, 3.1.3.89, 3.1.3.-). Catalysed by 5'-nucleotidase: Tola_0807; 5'/3'-nucleotidase: Tola_2737; 5'-deoxynucleotidase: Tola_2690; pyrimidine 5'-nucleotidase: Tola_1065.
  dCMP => Deoxycytidine. dCMP + H2O <=> Deoxycytidine + Orthophosphate (R01664, EC 3.1.3.5, 3.1.3.89, 3.1.3.-). Catalysed by 5'-nucleotidase: Tola_0807; 5'/3'-nucleotidase: Tola_2737; 5'-deoxynucleotidase: Tola_2690; pyrimidine 5'-nucleotidase: Tola_1065.
  dCMP <=> dCDP. ATP + dCMP <=> ADP + dCDP (R01665, EC 2.7.4.25). Catalysed by CMP/dCMP kinase: Tola_1558.
  Deoxycytidine => Deoxyuridine. Deoxycytidine + H2O <=> Deoxyuridine + Ammonia (R02485, EC 3.5.4.5). Catalysed by cytidine deaminase: Tola_0163.
  dCTP => dUTP. dCTP + H2O <=> dUTP + Ammonia (R02325, EC 3.5.4.13). Catalysed by dCTP deaminase: Tola_1528.
  dTMP => Thymidine. dTMP + H2O <=> Thymidine + Orthophosphate (R01569, EC 3.1.3.5, 3.1.3.89, 3.1.3.-). Catalysed by 5'-nucleotidase: Tola_0807; 5'/3'-nucleotidase: Tola_2737; 5'-deoxynucleotidase: Tola_2690; pyrimidine 5'-nucleotidase: Tola_1065.
  dTMP => Thymine. dTMP + H2O <=> Thymine + 2-Deoxy-D-ribose 1-phosphate (R12956, EC 3.2.2.10). Catalysed by pyrimidine/purine-5'-nucleotide nucleosidase: Tola_0491.
  Thymidine <=> Thymine. Thymidine + Orthophosphate <=> Thymine + 2-Deoxy-D-ribose 1-phosphate (R01570, EC 2.4.2.2). Catalysed by purine/pyrimidine-nucleoside phosphorylase: Tola_0192.
  dTTP => dTMP. dTTP + H2O <=> dTMP + Diphosphate (R11323, EC 3.6.1.9, 3.6.1.-). Catalysed by nucleoside triphosphate diphosphatase: Tola_2744; nucleoside triphosphate pyrophosphatase: Tola_0256.
  Adenosine <=> Adenine. Adenosine + Orthophosphate <=> Adenine + alpha-D-Ribose 1-phosphate (R01561, EC 2.4.2.1). Catalysed by purine-nucleoside phosphorylase: Tola_2597; purine-nucleoside/S-methyl-5'-thioadenosine phosphorylase / adenosine deaminase: Tola_2770; purine/pyrimidine-nucleoside phosphorylase: Tola_0192.
  Xanthine => Xanthosine 5'-phosphate. Xanthosine 5'-phosphate + Diphosphate <=> Xanthine + 5-Phospho-alpha-D-ribose 1-diphosphate (R02142, EC 2.4.2.22, 2.4.2.8). Catalysed by hypoxanthine phosphoribosyltransferase: Tola_0812; xanthine phosphoribosyltransferase: Tola_0808.
  Xanthosine 5'-phosphate => Xanthosine. Xanthosine 5'-phosphate + H2O <=> Xanthosine + Orthophosphate (R02719, EC 3.1.3.5). Catalysed by 5'-nucleotidase: Tola_0807; 5'/3'-nucleotidase: Tola_2737.
  Xanthosine <=> Xanthine. Xanthosine + Orthophosphate <=> Xanthine + alpha-D-Ribose 1-phosphate (R02297, EC 2.4.2.1). Catalysed by purine-nucleoside phosphorylase: Tola_2597; purine/pyrimidine-nucleoside phosphorylase: Tola_0192.
  ATP => AMP. ATP + H2O <=> AMP + Diphosphate (R00087, EC 3.6.1.9). Catalysed by nucleoside triphosphate diphosphatase: Tola_2744.
  ATP => dATP. ATP + Formate <=> dATP + CO2 + H2O (R11634, EC 1.1.98.6). Catalysed by ribonucleoside-triphosphate reductase (formate): Tola_0418.
  GTP => GMP. GTP + H2O <=> GMP + Diphosphate (R00426, EC 3.6.1.9). Catalysed by nucleoside triphosphate diphosphatase: Tola_2744.
  GTP => dGTP. GTP + Formate <=> dGTP + CO2 + H2O (R11633, EC 1.1.98.6). Catalysed by ribonucleoside-triphosphate reductase (formate): Tola_0418.
  UTP => UMP. UTP + H2O <=> UMP + Diphosphate (R00662, EC 3.6.1.9, 3.6.1.-). Catalysed by nucleoside triphosphate diphosphatase: Tola_2744; nucleoside triphosphate pyrophosphatase: Tola_0256; UTP pyrophosphatase: Tola_1452.
  UTP => dUTP. UTP + Formate <=> dUTP + CO2 + H2O (R11635, EC 1.1.98.6). Catalysed by ribonucleoside-triphosphate reductase (formate): Tola_0418.
  CTP => CMP. CTP + H2O <=> CMP + Diphosphate (R00515, EC 3.6.1.9, 3.6.1.-). Catalysed by nucleoside triphosphate diphosphatase: Tola_2744; nucleoside triphosphate pyrophosphatase: Tola_0256.
  CTP => dCTP. CTP + Formate <=> dCTP + CO2 + H2O (R11636, EC 1.1.98.6). Catalysed by ribonucleoside-triphosphate reductase (formate): Tola_0418.
  XTP => Xanthosine 5'-phosphate. XTP + H2O <=> Xanthosine 5'-phosphate + Diphosphate (R02720, EC 3.6.1.66). Catalysed by XTP/dITP diphosphohydrolase: Tola_0961.
  dIDP <=> dITP. ATP + dIDP <=> ADP + dITP (R03530, EC 2.7.4.6). Catalysed by nucleoside-diphosphate kinase: Tola_2012.
  dITP => 2'-Deoxyinosine 5'-phosphate. dITP + H2O <=> 2'-Deoxyinosine 5'-phosphate + Diphosphate (R03531, EC 3.6.1.66). Catalysed by XTP/dITP diphosphohydrolase: Tola_0961.
  2'-Deoxyinosine 5'-phosphate => Deoxyinosine. 2'-Deoxyinosine 5'-phosphate + H2O <=> Deoxyinosine + Orthophosphate (R12958, EC 3.1.3.5, 3.1.3.89). Catalysed by 5'-nucleotidase: Tola_0807; 5'/3'-nucleotidase: Tola_2737; 5'-deoxynucleotidase: Tola_2690.
  Deoxyinosine <=> Hypoxanthine. Deoxyinosine + Orthophosphate <=> Hypoxanthine + 2-Deoxy-D-ribose 1-phosphate (R02748, EC 2.4.2.1). Catalysed by purine-nucleoside phosphorylase: Tola_2597.
  IDP <=> ITP. ATP + IDP <=> ADP + ITP (R00722, EC 2.7.4.6). Catalysed by nucleoside-diphosphate kinase: Tola_2012.
  dAMP <=> dADP. ATP + dAMP <=> ADP + dADP (R01547, EC 2.7.4.3). Catalysed by adenylate kinase: Tola_2213.
  dAMP => Deoxyadenosine. dAMP + H2O <=> Deoxyadenosine + Orthophosphate (R02088, EC 3.1.3.5, 3.1.3.89). Catalysed by 5'-nucleotidase: Tola_0807; 5'/3'-nucleotidase: Tola_2737; 5'-deoxynucleotidase: Tola_2690.
  Deoxyadenosine <=> Adenine. Deoxyadenosine + Orthophosphate <=> Adenine + 2-Deoxy-D-ribose 1-phosphate (R02557, EC 2.4.2.1). Catalysed by purine-nucleoside phosphorylase: Tola_2597.

Modules complete in this genome
  Adenine ribonucleotide biosynthesis, IMP => ADP,ATP (M00049)
  Guanine ribonucleotide biosynthesis, IMP => GDP,GTP (M00050)
  Pyrimidine ribonucleotide biosynthesis, UMP => UDP/UTP,CDP/CTP (M00052)
  Deoxyribonucleotide biosynthesis, ADP/GDP/CDP/UDP => dATP/dGTP/dCTP/dUTP (M00053)
  Pyrimidine deoxyribonucleotide biosynthesis, UDP => dTTP (M00938)
